One subsystem of SRR9220042.asm1 (Gibbons-Lab/2021_microbiome_course_data), a genome-scale metabolic model of an organism or community that the file does not name: 6 reactions and 4 genes.
The model file names no subsystems; reactions are grouped by the subsystem or pathway that their identifiers have in BiGG, VMH, KEGG or MetaCyc, so a group may be only a fragment of its pathway.

1. Acetyl-CoA synthase (propionate), EC 6.2.1.17
   ATP + CoA + Propionate (n-C3:0) => AMP + Propanoyl-CoA + Diphosphate  (cytosol)
   Genes: k141_189_31 or k141_45_135
   MetaNetX MNXR95222

2. PACPT_1
   CoA + Propionyladenylate <=> AMP + Propanoyl-CoA  (cytosol)
   Genes: k141_45_135

3. Propionyl-CoA carboxylase, EC 6.4.1.3
   ATP + Bicarbonate + Propanoyl-CoA => ADP + H+ + (S)-Methylmalonyl-CoA + Phosphate  (cytosol)
   Genes: k141_61_42
   Rhea 23720, 23721; KEGG R01859; MetaNetX MNXR103100

4. PPNDH2
   FAD + Propanoyl-CoA <=> FADH2 + Propenoyl-CoA  (cytosol)
   Genes: k141_138_12

5. APAT_1
   ATP + Propionate (n-C3:0) <=> Propionyladenylate + Diphosphate  (cytosol)
   Genes: k141_45_135

6. (S)-Methylmalonate semialdehyde:NAD+ oxidoreductase (CoA-propanoylating), EC 1.2.1.27
   CoA + (S)-Methylmalonate semialdehyde + NAD+ => CO2 + NADH + Propanoyl-CoA  (cytosol)
   Genes: k141_138_12
   Rhea 31047, 31048; KEGG R00935; MetaNetX MNXR101666

Subsystem: Propanoate metabolism